Model Exported from COBRA Toolbox (hongzhonglu/yeast_GEM_multi_omics_analysis): Butanoate metabolism
Organism: Saccharomyces cerevisiae S288C
5 reactions and 5 genes.

reaction | equation | compartment | EC | gene rule | PMID
r_0095: acetaldehyde condensation | 2 acetaldehyde → (R)-acetoin | cytoplasm | - | PDC6 [YGR087C] or PDC1 [YLR044C] or PDC5 [YLR134W] | -
r_4153: (R)-Acetoin:NAD+ oxidoreductase | H+ + NADH + diacetyl → (R)-acetoin + NAD | cytoplasm | - | BDH2 [YAL061W] | -
r_4154: Probable diacetyl reductase [(R)-acetoin forming] 2 (EC 1.1.1.303) | NAD + (R)-acetoin ⇌ H+ + diacetyl + NADH | cytoplasm | - | BDH2 [YAL061W] | -
r_4396: Acetoacetate:CoA ligase (AMP-forming) | ATP + coenzyme A + acetoacetate → acetoacetyl-CoA + AMP + diphosphate | cytoplasm | - | - | -
r_4763: meso-2,3-butanediol dehydrogenase | NAD + meso-2,3-butanediol ⇌ H+ + NADH + acetoin | cytoplasm | - | BDH2 [YAL061W] or BDH1 [YAL060W] | -